One subsystem of GCA_900200035.1 (dienerlab/2026_strain_course), a genome-scale metabolic model of an organism or community that the file does not name: 3 reactions and 3 genes.

reaction | equation | compartment | EC | gene rule | PMID
Ribitol:NAD+ 2-oxidoreductase | NAD + Ribitol <-> H+ + NADH + D-Ribulose | cytosol | 1.1.1.56 | FZTC01000015_1_638 or FZTC01000022_1_42 | -
ATP:D-ribulose 5-phosphotransferase | ATP + D-Ribulose -> H+ + ADP + D-Ribulose5-phosphate | cytosol | 2.7.1.16 | FZTC01000014_1_214 | -
Ribitol:NAD+ 2-oxidoreductase | NAD + Ribitol <-> H+ + NADH + alpha-D-Ribulose | cytosol | 1.1.1.56 | FZTC01000015_1_638 or FZTC01000022_1_42 | -

Genes: FZTC01000014_1_214, FZTC01000015_1_638, FZTC01000022_1_42

Subsystem: ribitol degradation